De Novo Triacylglycerol Biosynthesis TG(a-21:0/21:0/a-13:0) (SMP0038168, PW039072)

Organism: Homo sapiens
Category: Metabolite Pathway / Metabolic

Description
A triglyceride (TG, triacylglycerol, TAG, or triacylglyceride) is an ester derived from glycerol and three fatty acids. Triglycerides are the main constituents of body fat in humans and other animals, as well as vegetable fat. They are also present in the blood to enable the bidirectional transference of adipose fat and blood glucose from the liver, and are a major component of human skin oils. (Wikipedia) De novo biosynthesis of triglycerides is also known as the phosphatidic acid pathway, and it is mainly associated with the liver and adipose tissue. All membrane-localized enzymes are coloured dark green in the image. First, dihydroxyacetone phosphate (or glycerone phosphate) from glycolysis is used by the cytosolic enzyme glycerol-3-phosphate dehydrogenase [NAD(+)] to synthesize sn-glycerol 3-phosphate. Second, the mitochondrial outer membrane enzyme glycerol-3-phosphate acyltransferase esterifies an acyl-group to the sn-1 position of sn-glycerol 3-phosphate to form 1-acyl-sn-glycerol 3-phosphate (lysophosphatidic acid or LPA). The next three steps are localized to the endoplasmic reticulum membrane. The enzyme 1-acyl-sn-glycerol-3-phosphate acyltransferase converts LPA into phosphatidic acid (1,2-diacyl-sn-glycerol 3-phosphate) by esterifying an acyl-group to the sn-2 position of the glycerol backbone. Next, magnesium-dependent phosphatidate phosphatase catalyzes the conversion of phosphatidic acid into diacylglycerol. Last, the enzyme diacylglycerol O-acyltransferase synthesizes triacylglycerol from diacylglycerol and a fatty acyl-CoA.

Reactions
1. NADH + Dihydroxyacetone phosphate + Hydrogen Ion => NAD + Glycerol 3-phosphate; enzyme: Glycerol-3-phosphate dehydrogenase [NAD(+)], cytoplasmic (GPD1)
2. Anteisoheneicosanoyl-CoA + Glycerol 3-phosphate => Coenzyme A + LPA(a-21:0/0:0); enzyme: Glycerol-3-phosphate acyltransferase 1, mitochondrial (GPAM)
3. Heneicosanoyl-CoA + LPA(a-21:0/0:0) => Coenzyme A + PA(a-21:0/21:0); enzyme: 1-acyl-sn-glycerol-3-phosphate acyltransferase alpha (AGPAT1)
4. PA(a-21:0/21:0) + Water => DG(a-21:0/21:0/0:0) + Phosphate; enzyme: Phosphatidate phosphatase LPIN1 (LPIN1)
5. Anteisotridecanoyl-CoA + DG(a-21:0/21:0/0:0) => Coenzyme A + TG(a-21:0/21:0/a-13:0); enzyme: Diacylglycerol O-acyltransferase 1 (DGAT1)

Linked pathways
Glycolysis via Dihydroxyacetone phosphate

Proteins
Glycerol-3-phosphate acyltransferase 1, mitochondrial (GPAM, Q9HCL2); Glycerol-3-phosphate dehydrogenase [NAD(+)], cytoplasmic (GPD1, P21695); 1-acyl-sn-glycerol-3-phosphate acyltransferase alpha (AGPAT1, Q99943); Diacylglycerol O-acyltransferase 1 (DGAT1, O75907); Phosphatidate phosphatase LPIN1 (LPIN1, Q14693)

Metabolites
Anteisoheneicosanoyl-CoA; Anteisotridecanoyl-CoA; Coenzyme A; DG(a-21:0/21:0/0:0); Dihydroxyacetone phosphate; Glycerol 3-phosphate; Heneicosanoyl-CoA; Hydrogen Ion; LPA(a-21:0/0:0); NAD; NADH; PA(a-21:0/21:0); Phosphate; TG(a-21:0/21:0/a-13:0); Water

References
PMID 18238778, PMID 21873652, PMID 16214399, PMID 8944226, PMID 24549054, PMID 7772607, PMID 14702039, PMID 17974005